Path2Models BMID000000141469: Tetracycline biosynthesis
Organism: Streptococcus mutans serotype c (strain ATCC 700610 / UA159)
1 reaction and 4 genes.
The model assigns no subsystems; reactions are grouped by the KEGG pathway of their KEGG reaction, so a group may be only a fragment of its pathway. Arrows are two-way because the pipeline did not curate directions.

- H(+) + malonyl-CoA(5-) + ADP + phosphate ⇌ acetyl-CoA(4-) + ATP + bicarbonate in the intracellular. Acetyl-CoA:carbon-dioxide ligase (ADP-forming) (EC 6.4.1.2), encoded by SMU_1734 or SMU_1735 or SMU_1736 or SMU_1738.